Valine, leucine and isoleucine degradation in Thermoplasmatales archaeon BRNA1
Subsystem of Path2Models BMID000000142763, a genome-scale metabolic model of Thermoplasmatales archaeon BRNA1. It holds 9 reactions and 12 genes.
The model assigns no subsystems; reactions are grouped by the KEGG pathway of their KEGG reaction, so a group may be only a fragment of its pathway. Arrows are two-way because the pipeline did not curate directions.

reaction | equation | compartment | EC | gene rule | PMID
MNXR2982_i: acetyl-CoA:acetoacetyl-CoA C-acetyltransferase (thioester-hydrolysing, carboxymethyl-forming) | H(+) + CoA + (3S)-3-hydroxy-3-methylglutaryl-CoA(5-) <-> acetoacetyl-CoA(4-) + H2O + acetyl-CoA(4-) | intracellular | 2.3.3.10, 4.1.3.5 | TALC_00594 | -
MNXR341_i: Acetyl-CoA:acetyl-CoA C-acetyltransferase | CoA + acetoacetyl-CoA(4-) <-> 2 acetyl-CoA(4-) | intracellular | 2.3.1.16, 2.3.1.9 | TALC_00595 or TALC_01574 | -
MNXR5949_i: L-Isoleucine:oxygen oxidoreductase (deaminating) | H2O + L-isoleucine zwitterion + dioxygen <-> NH4(+) + hydrogen peroxide + (S)-3-methyl-2-oxovalerate | intracellular | 1.4.3.2 | TALC_00066 | -
MNXR31743_i: L-Isoleucine:2-oxoglutarate aminotransferase | 2-oxoglutarate + L-isoleucine zwitterion <-> (S)-3-methyl-2-oxovalerate + L-glutamate | intracellular | 2.6.1.42, 2.6.1.67 | TALC_00066 | -
MNXR32586_i: L-Valine:2-oxoglutarate aminotransferase | 3-methyl-2-oxobutanoate + L-glutamate <-> L-valine zwitterion + 2-oxoglutarate | intracellular | 2.6.1.42, 2.6.1.6 | TALC_00066 | -
MNXR31792_i: L-Leucine:2-oxoglutarate aminotransferase | 4-methyl-2-oxopentanoate + L-glutamate <-> L-leucine zwitterion + 2-oxoglutarate | intracellular | 2.6.1.42, 2.6.1.6, 2.6.1.67 | TALC_00066 | -
MNXR5732_i: L-leucine:NAD+ oxidoreductase (deaminating) | H(+) + NADH(2-) + NH4(+) + 4-methyl-2-oxopentanoate <-> L-leucine zwitterion + H2O + NAD(+) | intracellular | 1.4.1.9 | TALC_00066 | -
MNXR14818_i: L-Valine:NAD+ oxidoreductase(deaminating) | H(+) + NADH(2-) + NH4(+) + 3-methyl-2-oxobutanoate <-> L-valine zwitterion + H2O + NAD(+) | intracellular | 1.4.1.23, 1.4.1.9 | TALC_00066 | -
MNXR60456_i: enzyme N6-(dihydrolipoyl)lysine:NAD+ oxidoreductase | H(+) + NADH(2-) + Enzyme N6-(lipoyl)lysine <-> dihydrolipoylprotein + NAD(+) | intracellular | 1.8.1.4 | TALC_00343 or TALC_00344 or TALC_00345 or TALC_00346 or TALC_01165 or TALC_01166 or TALC_01167 or TALC_01168 | -

Genes: TALC_00595, TALC_01574, TALC_00594, TALC_00066, TALC_00343, TALC_00344, TALC_00345, TALC_00346, TALC_01165, TALC_01166, TALC_01167, TALC_01168